Carbon metabolism - Vibrio cholerae O1 O395
KEGG pathway vco01200
Organism: Vibrio cholerae O1 O395 (Prokaryotes > Bacteria > other Gammaproteobacteria > Vibrio)
Genes are placed on KEGG's reference pathway by orthology. The organism may not use every step.
Class: Pathway map

## Pentose phosphate pathway (Pentose phosphate cycle) (module M00004, complete in this genome)
1) beta-D-Glucose 6-phosphate => D-Glucono-1,5-lactone 6-phosphate. beta-D-Glucose 6-phosphate + NADP+ <=> D-Glucono-1,5-lactone 6-phosphate + NADPH + H+ (R02736, EC 1.1.1.363, 1.1.1.49). Catalysed by glucose-6-phosphate 1-dehydrogenase: zwf (VC0395_0341). Alternatively: beta-D-Glucose 6-phosphate + NAD+ <=> D-Glucono-1,5-lactone 6-phosphate + NADH + H+ (R10907, EC 1.1.1.363). Catalysed by glucose-6-phosphate 1-dehydrogenase: zwf.
2) D-Glucono-1,5-lactone 6-phosphate => 6-Phospho-D-gluconate. D-Glucono-1,5-lactone 6-phosphate + H2O <=> 6-Phospho-D-gluconate (R02035, EC 3.1.1.31). Catalysed by 6-phosphogluconolactonase: pgl (VC0395_0340).
3) 6-Phospho-D-gluconate => D-Ribulose 5-phosphate. 6-Phospho-D-gluconate + NADP+ <=> D-Ribulose 5-phosphate + CO2 + NADPH + H+ (R01528, EC 1.1.1.44). Catalysed by 6-phosphogluconate dehydrogenase: gnd (VC0395_0339). Alternatively: 6-Phospho-D-gluconate + NAD+ <=> D-Ribulose 5-phosphate + CO2 + NADH + H+ (R10221, EC 1.1.1.343). Catalysed by 6-phosphogluconate dehydrogenase: gnd.
4) D-Ribulose 5-phosphate <=> D-Xylulose 5-phosphate (R01529, EC 5.1.3.1). Catalysed by ribulose-phosphate 3-epimerase: rpe (VC0395_A2202).
5) From the product of step 3: D-Ribulose 5-phosphate <=> D-Ribose 5-phosphate. D-Ribose 5-phosphate <=> D-Ribulose 5-phosphate (R01056, EC 5.3.1.6). Catalysed by ribose 5-phosphate isomerase A: rpiA (VC0395_A2056).
6) D-Ribose 5-phosphate + D-Xylulose 5-phosphate <=> Sedoheptulose 7-phosphate + D-Glyceraldehyde 3-phosphate. Sedoheptulose 7-phosphate + D-Glyceraldehyde 3-phosphate <=> D-Ribose 5-phosphate + D-Xylulose 5-phosphate (R01641, EC 2.2.1.1). Catalysed by transketolase: tktA-2 (VC0395_0565), tktA-1 (VC0395_A0026).
7) Sedoheptulose 7-phosphate + D-Glyceraldehyde 3-phosphate <=> D-Erythrose 4-phosphate + D-Fructose 6-phosphate (R08575, EC 2.2.1.2). Catalysed by transaldolase: talB (VC0395_0564).
8) D-Erythrose 4-phosphate + D-Xylulose 5-phosphate <=> D-Fructose 6-phosphate + D-Glyceraldehyde 3-phosphate. D-Fructose 6-phosphate + D-Glyceraldehyde 3-phosphate <=> D-Erythrose 4-phosphate + D-Xylulose 5-phosphate (R01067, EC 2.2.1.1). Catalysed by transketolase: tktA-2, tktA-1.
9) D-Fructose 6-phosphate <=> alpha-D-Glucose 6-phosphate. alpha-D-Glucose 6-phosphate <=> D-Fructose 6-phosphate (R13199, EC 5.3.1.9). Catalysed by glucose-6-phosphate isomerase: pgi (VC0395_A2785).
10) alpha-D-Glucose 6-phosphate <=> beta-D-Glucose 6-phosphate (R02739, EC 5.3.1.9). Catalysed by glucose-6-phosphate isomerase: pgi.

## Citrate cycle (TCA cycle, Krebs cycle) (module M00009, complete in this genome)
1) Acetyl-CoA + Oxaloacetate <=> Citrate. Citrate + CoA <=> Acetyl-CoA + H2O + Oxaloacetate (R00351, EC 2.3.3.1, 2.3.3.5). Catalysed by citrate synthase: gltA (VC0395_A1678); 2-methylcitrate synthase: prpC (VC0395_A0953).
2) Citrate => Isocitrate. Citrate <=> cis-Aconitate + H2O (R01325, EC 4.2.1.3). Catalysed by aconitate hydratase 2 / 2-methylisocitrate dehydratase: acnB (VC0395_A0133). Then: Isocitrate <=> cis-Aconitate + H2O (R01900, EC 4.2.1.3). Catalysed by aconitate hydratase 2 / 2-methylisocitrate dehydratase: acnB. Alternatively: Citrate <=> Isocitrate (R01324, EC 4.2.1.3). Catalysed by aconitate hydratase 2 / 2-methylisocitrate dehydratase: acnB.
3) Isocitrate => 2-Oxoglutarate. Isocitrate + NADP+ <=> Oxalosuccinate + NADPH + H+ (R01899, EC 1.1.1.42). Catalysed by isocitrate dehydrogenase: icd (VC0395_A0711). Then: Oxalosuccinate <=> 2-Oxoglutarate + CO2 (R00268, EC 1.1.1.42). Catalysed by isocitrate dehydrogenase: icd. Alternatively: Isocitrate + NADP+ <=> 2-Oxoglutarate + CO2 + NADPH + H+ (R00267, EC 1.1.1.42). Catalysed by isocitrate dehydrogenase: icd.
4) 2-Oxoglutarate + Enzyme N6-(lipoyl)lysine => [Dihydrolipoyllysine-residue succinyltransferase] S-succinyldihydrolipoyllysine. 2-Oxoglutarate + Thiamin diphosphate <=> 3-Carboxy-1-hydroxypropyl-ThPP + CO2 (R00621, EC 1.2.4.2). Catalysed by 2-oxoglutarate dehydrogenase E1 component: sucA (VC0395_A1673). Then: 3-Carboxy-1-hydroxypropyl-ThPP + Enzyme N6-(lipoyl)lysine <=> [Dihydrolipoyllysine-residue succinyltransferase] S-succinyldihydrolipoyllysine + Thiamin diphosphate (R03316, EC 1.2.4.2). Catalysed by 2-oxoglutarate dehydrogenase E1 component: sucA. Alternatively: 2-Oxoglutarate + Enzyme N6-(lipoyl)lysine <=> [Dihydrolipoyllysine-residue succinyltransferase] S-succinyldihydrolipoyllysine + CO2 (R01700, EC 1.2.4.2). Catalysed by 2-oxoglutarate dehydrogenase E1 component: sucA.
5) [Dihydrolipoyllysine-residue succinyltransferase] S-succinyldihydrolipoyllysine => Succinyl-CoA + Enzyme N6-(dihydrolipoyl)lysine. Succinyl-CoA + Enzyme N6-(dihydrolipoyl)lysine <=> CoA + [Dihydrolipoyllysine-residue succinyltransferase] S-succinyldihydrolipoyllysine (R02570, EC 2.3.1.61). Catalysed by 2-oxoglutarate dehydrogenase E2 component (dihydrolipoamide succinyltransferase): sucB (VC0395_A1672).
6) Enzyme N6-(dihydrolipoyl)lysine => Enzyme N6-(lipoyl)lysine. Enzyme N6-(dihydrolipoyl)lysine + NAD+ <=> Enzyme N6-(lipoyl)lysine + NADH + H+ (R07618, EC 1.8.1.4). Catalysed by dihydrolipoyl dehydrogenase: lpdA (VC0395_A1988), VC0395_A2215.
7) Succinyl-CoA <=> Succinate. ATP + Succinate + CoA <=> ADP + Orthophosphate + Succinyl-CoA (R00405, EC 6.2.1.5). Catalysed by succinyl-CoA synthetase alpha subunit: sucD (VC0395_A1670); succinyl-CoA synthetase beta subunit: sucC (VC0395_A1671).
8) Succinate <=> Fumarate. Quinone + Succinate <=> Hydroquinone + Fumarate (R02164, EC 1.3.5.1). Catalysed by succinate dehydrogenase flavoprotein subunit: sdhA (VC0395_A1675); succinate dehydrogenase iron-sulfur subunit: sdhB (VC0395_A1674); succinate dehydrogenase cytochrome b subunit: sdhC (VC0395_A1677); succinate dehydrogenase membrane anchor subunit: sdhD (VC0395_A1676); succinate dehydrogenase flavoprotein subunit: frdA (VC0395_A2230); succinate dehydrogenase iron-sulfur subunit: frdB (VC0395_A2231); succinate dehydrogenase subunit C: frdC (VC0395_A2232); succinate dehydrogenase subunit D: frdD (VC0395_A2233).
9) Fumarate <=> (S)-Malate. (S)-Malate <=> Fumarate + H2O (R01082, EC 4.2.1.2). Catalysed by fumarate hydratase, class I: VC0395_A0922; fumarate hydratase, class II: fumC (VC0395_A1177).
10) (S)-Malate <=> Oxaloacetate. (S)-Malate + NAD+ <=> Oxaloacetate + NADH + H+ (R00342, EC 1.1.1.37). Catalysed by malate dehydrogenase: mdh (VC0395_A2850).

## Glycolysis, core module involving three-carbon compounds (module M00002, complete in this genome)
1) Glycerone phosphate <=> D-Glyceraldehyde 3-phosphate. D-Glyceraldehyde 3-phosphate <=> Glycerone phosphate (R01015, EC 5.3.1.1). Catalysed by triosephosphate isomerase (TIM): tpiA (VC0395_A2243).
2) D-Glyceraldehyde 3-phosphate <=> 3-Phospho-D-glyceroyl phosphate. D-Glyceraldehyde 3-phosphate + Orthophosphate + NAD+ <=> 3-Phospho-D-glyceroyl phosphate + NADH + H+ (R01061, EC 1.2.1.12). Catalysed by glyceraldehyde 3-phosphate dehydrogenase (phosphorylating): gapA-2 (VC0395_0393), gap (VC0395_A0587), gapA-1 (VC0395_A1586).
3) 3-Phospho-D-glyceroyl phosphate <=> 3-Phospho-D-glycerate. ATP + 3-Phospho-D-glycerate <=> ADP + 3-Phospho-D-glyceroyl phosphate (R01512, EC 2.7.2.3). Catalysed by phosphoglycerate kinase: pgk (VC0395_A0030).
4) 3-Phospho-D-glycerate <=> 2-Phospho-D-glycerate. 2-Phospho-D-glycerate <=> 3-Phospho-D-glycerate (R01518, EC 5.4.2.12). Catalysed by 2,3-bisphosphoglycerate-independent phosphoglycerate mutase: yibO (VC0395_A2738).
5) 2-Phospho-D-glycerate <=> Phosphoenolpyruvate. 2-Phospho-D-glycerate <=> Phosphoenolpyruvate + H2O (R00658, EC 4.2.1.11). Catalysed by enolase 1/2/3: eno (VC0395_A2025).
6) Phosphoenolpyruvate => Pyruvate. ATP + Pyruvate <=> ADP + Phosphoenolpyruvate (R00200, EC 2.7.1.40). Catalysed by pyruvate kinase: pykA-2 (VC0395_0647), pykF (VC0395_A0037), pykA-1 (VC0395_A1594).

## Methylcitrate cycle (module M00982, complete in this genome)
1) Oxaloacetate + Propanoyl-CoA <=> 2-Methylcitrate. 2-Methylcitrate + CoA <=> Propanoyl-CoA + Oxaloacetate + H2O (R00931, EC 2.3.3.5). Catalysed by 2-methylcitrate synthase: prpC.
2) 2-Methylcitrate => 2-Methyl-trans-aconitate. 2-Methylcitrate <=> 2-Methyl-trans-aconitate + H2O (R11263, EC 4.2.1.117). Catalysed by 2-methylcitrate dehydratase (2-methyl-trans-aconitate forming): acnA (VC0395_A0954).
3) 2-Methyl-trans-aconitate <=> (Z)-But-2-ene-1,2,3-tricarboxylate (R11264, EC 5.3.3.-). Catalysed by 2-methylaconitate isomerase: VC0395_A0955.
4) (Z)-But-2-ene-1,2,3-tricarboxylate <=> (2S,3R)-3-Hydroxybutane-1,2,3-tricarboxylate. (2S,3R)-3-Hydroxybutane-1,2,3-tricarboxylate <=> (Z)-But-2-ene-1,2,3-tricarboxylate + H2O (R04425, EC 4.2.1.99). Catalysed by aconitate hydratase 2 / 2-methylisocitrate dehydratase: acnB.
5) (2S,3R)-3-Hydroxybutane-1,2,3-tricarboxylate <=> Succinate. (2S,3R)-3-Hydroxybutane-1,2,3-tricarboxylate <=> Pyruvate + Succinate (R00409, EC 4.1.3.30). Catalysed by isocitrate/methylisocitrate lyase: aceA (VC0395_A0267); methylisocitrate lyase: prpB (VC0395_A0952).
6) Succinate <=> Fumarate. Reaction R02164 (sdhA, sdhB, sdhC, sdhD, frdA, frdB, frdC, frdD), as in step 8 of module M00009.
7) Fumarate <=> (S)-Malate. Reaction R01082 (VC0395_A0922, fumC), as in step 9 of module M00009.
8) (S)-Malate <=> Oxaloacetate. Reaction R00342 (mdh), as in step 10 of module M00009.

## Glyoxylate cycle (module M00012, complete in this genome)
1) Acetyl-CoA + Oxaloacetate <=> Citrate. Reaction R00351 (gltA, prpC), as in step 1 of module M00009.
2) Citrate => cis-Aconitate. Reaction R01325 (acnB), as in step 2 of module M00009.
3) cis-Aconitate => Isocitrate. Reaction R01900 (acnB), as in step 2 of module M00009.
4) Isocitrate => Glyoxylate. Isocitrate <=> Succinate + Glyoxylate (R00479, EC 4.1.3.1). Catalysed by isocitrate/methylisocitrate lyase: aceA.
5) Acetyl-CoA + Glyoxylate <=> (S)-Malate. (S)-Malate + CoA <=> Acetyl-CoA + H2O + Glyoxylate (R00472, EC 2.3.3.9). Catalysed by malate synthase: aceB (VC0395_A0266).
6) (S)-Malate <=> Oxaloacetate. Reaction R00342 (mdh), as in step 10 of module M00009.

## Entner-Doudoroff pathway, glucose-6P => glyceraldehyde-3P + pyruvate (module M00008, complete in this genome)
1) beta-D-Glucose 6-phosphate => D-Glucono-1,5-lactone 6-phosphate. Reaction R02736 (zwf), as in step 1 of module M00004.
2) D-Glucono-1,5-lactone 6-phosphate => 6-Phospho-D-gluconate. Reaction R02035 (pgl), as in step 2 of module M00004.
3) 6-Phospho-D-gluconate => 2-Dehydro-3-deoxy-6-phospho-D-gluconate. 6-Phospho-D-gluconate <=> 2-Dehydro-3-deoxy-6-phospho-D-gluconate + H2O (R02036, EC 4.2.1.12). Catalysed by phosphogluconate dehydratase: edd (VC0395_A2666).
4) 2-Dehydro-3-deoxy-6-phospho-D-gluconate <=> D-Glyceraldehyde 3-phosphate + Pyruvate (R05605, EC 4.1.2.14). Catalysed by 2-dehydro-3-deoxyphosphogluconate aldolase / (4S)-4-hydroxy-2-oxoglutarate aldolase: eda (VC0395_A2663).

## Glycine cleavage system (module M00621, complete in this genome)
1) Glycine + Lipoylprotein <=> [Protein]-S8-aminomethyldihydrolipoyllysine + CO2 (R03425, EC 1.4.4.2). Catalysed by glycine cleavage system P protein (glycine dehydrogenase): gcvP (VC0395_0955).
2) [Protein]-S8-aminomethyldihydrolipoyllysine + Tetrahydrofolate <=> Dihydrolipoylprotein + 5,10-Methylenetetrahydrofolate + Ammonia (R04125, EC 2.1.2.10). Catalysed by glycine cleavage system T protein (aminomethyltransferase): gcvT (VC0395_0949).
3) Dihydrolipoylprotein => Lipoylprotein. Dihydrolipoylprotein + NAD+ <=> Lipoylprotein + NADH + H+ (R03815, EC 1.8.1.4). Catalysed by dihydrolipoyl dehydrogenase: lpdA, VC0395_A2215.
4) From the substrate of step 2: Glycine + Tetrahydrofolate => Ammonia + 5,10-Methylenetetrahydrofolate. Glycine + Tetrahydrofolate + NAD+ <=> 5,10-Methylenetetrahydrofolate + Ammonia + CO2 + NADH + H+ (R01221, EC 1.4.1.27). Catalysed by glycine cleavage system P protein (glycine dehydrogenase): gcvP; dihydrolipoyl dehydrogenase: lpdA, VC0395_A2215; glycine cleavage system T protein (aminomethyltransferase): gcvT; glycine cleavage system H protein: gcvH (VC0395_0953).

## Serine biosynthesis, glycerate-3P => serine (module M00020, complete in this genome)
1) 3-Phospho-D-glycerate => 3-Phosphonooxypyruvate. 3-Phospho-D-glycerate + NAD+ <=> 3-Phosphonooxypyruvate + NADH + H+ (R01513, EC 1.1.1.95). Catalysed by D-3-phosphoglycerate dehydrogenase / 2-oxoglutarate reductase: VC0395_0573, serA (VC0395_A2057).
2) 3-Phosphonooxypyruvate => O-Phospho-L-serine. O-Phospho-L-serine + 2-Oxoglutarate <=> 3-Phosphonooxypyruvate + L-Glutamate (R04173, EC 2.6.1.52). Catalysed by phosphoserine aminotransferase: serC (VC0395_A0728).
3) O-Phospho-L-serine => L-Serine. O-Phospho-L-serine + H2O <=> L-Serine + Orthophosphate (R00582, EC 3.1.3.3). Catalysed by phosphoserine phosphatase: serB (VC0395_A1924).

## Pyruvate oxidation, pyruvate => acetyl-CoA (module M00307, complete in this genome)
1) Pyruvate + Thiamin diphosphate => 2-(alpha-Hydroxyethyl)thiamine diphosphate. Pyruvate + Thiamin diphosphate <=> 2-(alpha-Hydroxyethyl)thiamine diphosphate + CO2 (R00014, EC 1.2.4.1). Catalysed by pyruvate dehydrogenase E1 component: aceE (VC0395_A1990).
2) 2-(alpha-Hydroxyethyl)thiamine diphosphate + Enzyme N6-(lipoyl)lysine <=> [Dihydrolipoyllysine-residue acetyltransferase] S-acetyldihydrolipoyllysine + Thiamin diphosphate (R03270, EC 1.2.4.1). Catalysed by pyruvate dehydrogenase E1 component: aceE.
3) [Dihydrolipoyllysine-residue acetyltransferase] S-acetyldihydrolipoyllysine => Acetyl-CoA + Enzyme N6-(dihydrolipoyl)lysine. Acetyl-CoA + Enzyme N6-(dihydrolipoyl)lysine <=> CoA + [Dihydrolipoyllysine-residue acetyltransferase] S-acetyldihydrolipoyllysine (R02569, EC 2.3.1.12). Catalysed by pyruvate dehydrogenase E2 component (dihydrolipoyllysine-residue acetyltransferase): aceF (VC0395_A1989).
- Alternative to steps 1-3: Pyruvate => Acetyl-CoA. Pyruvate + CoA + NAD+ <=> Acetyl-CoA + CO2 + NADH + H+ (R00209, EC 1.2.1.104). Catalysed by pyruvate dehydrogenase E1 component: aceE; dihydrolipoyl dehydrogenase: lpdA, VC0395_A2215; pyruvate dehydrogenase E2 component (dihydrolipoyllysine-residue acetyltransferase): aceF. Alternatively: 2 Reduced ferredoxin + Acetyl-CoA + CO2 + 2 H+ <=> 2 Oxidized ferredoxin + Pyruvate + CoA (R01196, EC 1.2.7.1). Catalysed by pyruvate-ferredoxin/flavodoxin oxidoreductase: ydbK (VC0395_0463). Alternatively: Pyruvate + CoA + Oxidized flavodoxin <=> Acetyl-CoA + CO2 + Reduced flavodoxin (R10866, EC 1.2.8.1). Catalysed by pyruvate-ferredoxin/flavodoxin oxidoreductase: ydbK.
4) Enzyme N6-(dihydrolipoyl)lysine => Enzyme N6-(lipoyl)lysine. Reaction R07618 (lpdA, VC0395_A2215), as in step 6 of module M00009.

## Cysteine biosynthesis, serine => cysteine (module M00021, complete in this genome)
1) L-Serine => O-Acetyl-L-serine. L-Serine + Acetyl-CoA <=> O-Acetyl-L-serine + CoA (R00586, EC 2.3.1.30). Catalysed by serine O-acetyltransferase: VC0395_A0443, VC0395_A0448, cysE (VC0395_A2225).
2) O-Acetyl-L-serine + Hydrogen sulfide => L-Cysteine. O-Acetyl-L-serine + Hydrogen sulfide <=> L-Cysteine + Acetate (R00897, EC 2.5.1.47). Catalysed by cysteine synthase: cysK (VC0395_A0489), VC0395_A0579.

## Phosphate acetyltransferase-acetate kinase pathway, acetyl-CoA => acetate (module M00579, complete in this genome)
1) Acetyl-CoA <=> Acetyl phosphate. Acetyl-CoA + Orthophosphate <=> CoA + Acetyl phosphate (R00230, EC 2.3.1.8). Catalysed by phosphate acetyltransferase: pta (VC0395_A0615).
2) Acetyl phosphate <=> Acetate. ATP + Acetate <=> ADP + Acetyl phosphate (R00315, EC 2.7.2.1). Catalysed by acetate kinase: ackA-2 (VC0395_0994), ackA-1 (VC0395_A0616).

## Reductive pentose phosphate cycle (Calvin cycle) (module M00165, partly present)
1) CO2 + D-Ribulose 1,5-bisphosphate => 3-Phospho-D-glycerate. Reaction R00024. No gene is listed for this step.
2) 3-Phospho-D-glycerate <=> 3-Phospho-D-glyceroyl phosphate. Reaction R01512 (pgk), as in step 3 of module M00002.
3) 3-Phospho-D-glyceroyl phosphate <=> D-Glyceraldehyde 3-phosphate. Reaction R01061 (gapA-2, gap, gapA-1), as in step 2 of module M00002.
4) D-Glyceraldehyde 3-phosphate <=> Glycerone phosphate. Reaction R01015 (tpiA), as in step 1 of module M00002.
5) D-Glyceraldehyde 3-phosphate + Glycerone phosphate <=> D-Fructose 1,6-bisphosphate. D-Fructose 1,6-bisphosphate <=> Glycerone phosphate + D-Glyceraldehyde 3-phosphate (R01068, EC 4.1.2.13). Catalysed by fructose-bisphosphate aldolase, class II: fbaA (VC0395_A0031).
6) D-Fructose 1,6-bisphosphate => D-Fructose 6-phosphate. D-Fructose 1,6-bisphosphate + H2O <=> D-Fructose 6-phosphate + Orthophosphate (R00762, EC 3.1.3.11). Catalysed by fructose-1,6-bisphosphatase II: glpX (VC0395_A2260); fructose-1,6-bisphosphatase I: fbp (VC0395_A2122).
7) D-Fructose 6-phosphate + D-Glyceraldehyde 3-phosphate <=> D-Erythrose 4-phosphate + D-Xylulose 5-phosphate. Reaction R01067 (tktA-2, tktA-1), as in step 8 of module M00004.
8) D-Erythrose 4-phosphate + Glycerone phosphate => Sedoheptulose 1,7-bisphosphate. Sedoheptulose 1,7-bisphosphate <=> Glycerone phosphate + D-Erythrose 4-phosphate (R01829, EC 4.1.2.13). Catalysed by fructose-bisphosphate aldolase, class II: fbaA.
9) From the product of step 7: D-Erythrose 4-phosphate + D-Fructose 6-phosphate <=> Sedoheptulose 7-phosphate + D-Glyceraldehyde 3-phosphate. Reaction R08575 (talB), as in step 7 of module M00004.
10) From the product of step 8: Sedoheptulose 1,7-bisphosphate => Sedoheptulose 7-phosphate. Reaction R01845. No gene is listed for this step.
11) Sedoheptulose 7-phosphate + D-Glyceraldehyde 3-phosphate <=> D-Ribose 5-phosphate + D-Xylulose 5-phosphate. Reaction R01641 (tktA-2, tktA-1), as in step 6 of module M00004.
12) D-Ribose 5-phosphate <=> D-Ribulose 5-phosphate. Reaction R01056 (rpiA), as in step 5 of module M00004.
13) From the product of step 11: D-Xylulose 5-phosphate <=> D-Ribulose 5-phosphate. Reaction R01529 (rpe), as in step 4 of module M00004.
14) D-Ribulose 5-phosphate => D-Ribulose 1,5-bisphosphate. ATP + D-Ribulose 5-phosphate <=> ADP + D-Ribulose 1,5-bisphosphate (R01523, EC 2.7.1.19). Catalysed by phosphoribulokinase: prkB (VC0395_A2190).

## Reductive citrate cycle (Arnon-Buchanan cycle) (module M00173, partly present)
1) Acetyl-CoA <=> Pyruvate. Reaction R01196 (ydbK), as in the alternative to steps 1-3 of module M00307. Alternatively: Reaction R10866 (ydbK), as in the alternative to steps 1-3 of module M00307.
2) Pyruvate => Phosphoenolpyruvate. ATP + Pyruvate + H2O <=> AMP + Phosphoenolpyruvate + Orthophosphate (R00199, EC 2.7.9.2). Catalysed by pyruvate, water dikinase: ppsA (VC0395_0251).
3) Phosphoenolpyruvate => Oxaloacetate. Orthophosphate + Oxaloacetate <=> H2O + Phosphoenolpyruvate + CO2 (R00345, EC 4.1.1.31). Catalysed by phosphoenolpyruvate carboxylase: ppc (VC0395_A2222).
4) Oxaloacetate <=> (S)-Malate. Reaction R00342 (mdh), as in step 10 of module M00009.
5) (S)-Malate <=> Fumarate. Reaction R01082 (VC0395_A0922, fumC), as in step 9 of module M00009.
6) Fumarate <=> Succinate. Reaction R02164 (sdhA, sdhB, sdhC, sdhD, frdA, frdB, frdC, frdD), as in step 8 of module M00009.
7) Succinate <=> Succinyl-CoA. Reaction R00405 (sucD, sucC), as in step 7 of module M00009.
8) Succinyl-CoA <=> 2-Oxoglutarate. Reaction R01197. No gene is listed for this step.
9) 2-Oxoglutarate <=> Isocitrate. Reaction R00267 (icd), as in step 3 of module M00009.
10) Isocitrate => cis-Aconitate. Reaction R01900 (acnB), as in step 2 of module M00009.
11) cis-Aconitate => Citrate. Reaction R01325 (acnB), as in step 2 of module M00009.
12) Citrate => (3S)-Citryl-CoA. Reaction R01322. No gene is listed for this step.
13) (3S)-Citryl-CoA => Oxaloacetate + Acetyl-CoA. Reaction R00354. No gene is listed for this step.

## Photorespiration (module M00532, partly present)
1) D-Ribulose 1,5-bisphosphate => 2-Phosphoglycolate + 3-Phospho-D-glycerate. Reaction R03140. No gene is listed for this step.
2) 2-Phosphoglycolate => Glycolate. Reaction R01334. No gene is listed for this step.
3) Glycolate + Oxygen => Glyoxylate + Hydrogen peroxide. Reaction R00475. No gene is listed for this step.
4) Hydrogen peroxide => Oxygen. 2 Hydrogen peroxide <=> Oxygen + 2 H2O (R00009, EC 1.11.1.6). Catalysed by catalase: katB (VC0395_A1188).
5) From the product of step 3: Glyoxylate + L-Glutamate => 2-Oxoglutarate + Glycine. Glycine + 2-Oxoglutarate <=> Glyoxylate + L-Glutamate (R00372, EC 2.6.1.44). Catalysed by alanine-glyoxylate transaminase / serine-glyoxylate transaminase / serine-pyruvate transaminase: VC0395_A2810.
- Alternative to step 5: Glyoxylate => Glycine. L-Alanine + Glyoxylate <=> Pyruvate + Glycine (R00369, EC 2.6.1.44). Catalysed by alanine-glyoxylate transaminase / serine-glyoxylate transaminase / serine-pyruvate transaminase: VC0395_A2810.
6) Glycine => L-Serine. 5,10-Methylenetetrahydrofolate + Glycine + H2O <=> Tetrahydrofolate + L-Serine (R00945, EC 2.1.2.1). Catalysed by glycine hydroxymethyltransferase: glyA-2 (VC0395_0952), glyA-1 (VC0395_A0465).
7) L-Serine + Glyoxylate <=> Hydroxypyruvate + Glycine (R00588, EC 2.6.1.45). Catalysed by alanine-glyoxylate transaminase / serine-glyoxylate transaminase / serine-pyruvate transaminase: VC0395_A2810.
8) Hydroxypyruvate => D-Glycerate. D-Glycerate + NAD+ <=> Hydroxypyruvate + NADH + H+ (R01388, EC 1.1.1.29). Catalysed by glycerate dehydrogenase: VC0395_A2086.
9) D-Glycerate => 3-Phospho-D-glycerate. Reaction R01514. No gene is listed for this step.
10) From the product of step 7: Glycine => Ammonia. Reaction R01221 (gcvP, lpdA, VC0395_A2215, gcvT, gcvH), as in step 4 of module M00621.

## Further reactions
- Acetyl-CoA => Malonyl-CoA. ATP + Acetyl-CoA + HCO3- <=> ADP + Orthophosphate + Malonyl-CoA (R00742, EC 6.4.1.2). Catalysed by acetyl-CoA carboxylase, biotin carboxylase subunit: accC (VC0395_A2688); acetyl-CoA carboxylase carboxyl transferase subunit alpha: accA (VC0395_A1835); acetyl-CoA carboxylase carboxyl transferase subunit beta: accD (VC0395_A0521); acetyl-CoA carboxylase biotin carboxyl carrier protein: accB (VC0395_A2689).
- 3-Hydroxypropionyl-CoA => Propenoyl-CoA. 3-Hydroxypropionyl-CoA <=> Propenoyl-CoA + H2O (R03045, EC 4.2.1.17). Catalysed by 3-hydroxyacyl-CoA dehydrogenase / enoyl-CoA hydratase / 3-hydroxybutyryl-CoA epimerase: yfcX (VC0395_A0565); 3-hydroxyacyl-CoA dehydrogenase / enoyl-CoA hydratase / 3-hydroxybutyryl-CoA epimerase / enoyl-CoA isomerase: fadB (VC0395_A2534).
- Crotonoyl-CoA <=> (S)-3-Hydroxybutanoyl-CoA. (S)-3-Hydroxybutanoyl-CoA <=> Crotonoyl-CoA + H2O (R03026, EC 4.2.1.17). Catalysed by 3-hydroxyacyl-CoA dehydrogenase / enoyl-CoA hydratase / 3-hydroxybutyryl-CoA epimerase: yfcX; 3-hydroxyacyl-CoA dehydrogenase / enoyl-CoA hydratase / 3-hydroxybutyryl-CoA epimerase / enoyl-CoA isomerase: fadB.
- (S)-3-Hydroxybutanoyl-CoA <=> Acetoacetyl-CoA. (S)-3-Hydroxybutanoyl-CoA + NAD+ <=> Acetoacetyl-CoA + NADH + H+ (R01975, EC 1.1.1.35). Catalysed by 3-hydroxyacyl-CoA dehydrogenase / enoyl-CoA hydratase / 3-hydroxybutyryl-CoA epimerase: yfcX; 3-hydroxyacyl-CoA dehydrogenase / enoyl-CoA hydratase / 3-hydroxybutyryl-CoA epimerase / enoyl-CoA isomerase: fadB.
- Acetoacetyl-CoA <=> Acetyl-CoA. 2 Acetyl-CoA <=> CoA + Acetoacetyl-CoA (R00238, EC 2.3.1.9). Catalysed by acetyl-CoA C-acetyltransferase: VC0395_0630.
- Acetoacetyl-CoA <=> (R)-3-Hydroxybutanoyl-CoA. (R)-3-Hydroxybutanoyl-CoA + NADP+ <=> Acetoacetyl-CoA + NADPH + H+ (R01977, EC 1.1.1.36). Catalysed by acetoacetyl-CoA reductase: VC0395_0631.
- D-Fructose 6-phosphate => D-Fructose 1,6-bisphosphate. ATP + D-Fructose 6-phosphate <=> ADP + D-Fructose 1,6-bisphosphate (R00756, EC 2.7.1.11). Catalysed by 6-phosphofructokinase 1: pfkA (VC0395_A2261).
- (S)-Malate <=> Pyruvate. (S)-Malate + NAD+ <=> Pyruvate + CO2 + NADH + H+ (R00214, EC 1.1.1.38). Catalysed by malate dehydrogenase (oxaloacetate-decarboxylating): sfcA (VC0395_A0809).
- Acetate => Acetyl-CoA. ATP + Acetate + CoA <=> AMP + Diphosphate + Acetyl-CoA (R00235, EC 6.2.1.1). Catalysed by acetyl-CoA synthetase: acs-1 (VC0395_A2691).
- Formate + Tetrahydrofolate => 10-Formyltetrahydrofolate. Tetrahydrofolate + Formate + ATP <=> ADP + Orthophosphate + 10-Formyltetrahydrofolate (R00943, EC 6.3.4.3). Catalysed by formate--tetrahydrofolate ligase: fhs (VC0395_0556).
- 10-Formyltetrahydrofolate => 5,10-Methenyltetrahydrofolate. 5,10-Methenyltetrahydrofolate + H2O <=> 10-Formyltetrahydrofolate + H+ (R01655, EC 3.5.4.9). Catalysed by methylenetetrahydrofolate dehydrogenase (NADP+) / methenyltetrahydrofolate cyclohydrolase: folD (VC0395_A1533).
- 5,10-Methenyltetrahydrofolate => 5,10-Methylenetetrahydrofolate. 5,10-Methylenetetrahydrofolate + NADP+ <=> 5,10-Methenyltetrahydrofolate + NADPH (R01220, EC 1.5.1.5). Catalysed by methylenetetrahydrofolate dehydrogenase (NADP+) / methenyltetrahydrofolate cyclohydrolase: folD.
- 5,10-Methylenetetrahydrofolate => 5-Methyltetrahydrofolate. 5-Methyltetrahydrofolate + NAD+ <=> 5,10-Methylenetetrahydrofolate + NADH + H+ (R07168, EC 1.5.1.54). Catalysed by methylenetetrahydrofolate reductase (NADH): metF (VC0395_A2258).
- Oxaloacetate => Phosphoenolpyruvate. ATP + Oxaloacetate <=> ADP + Phosphoenolpyruvate + CO2 (R00341, EC 4.1.1.49). Catalysed by phosphoenolpyruvate carboxykinase (ATP): pckA (VC0395_A2310).
- (S)-Malate <=> Pyruvate + CO2. (S)-Malate + NADP+ <=> Pyruvate + CO2 + NADPH + H+ (R00216, EC 1.1.1.40). Catalysed by malate dehydrogenase (oxaloacetate-decarboxylating)(NADP+): VC0395_A2254.
- D-Ribose 5-phosphate <=> 5-Phospho-alpha-D-ribose 1-diphosphate. ATP + D-Ribose 5-phosphate <=> AMP + 5-Phospho-alpha-D-ribose 1-diphosphate (R01049, EC 2.7.6.1). Catalysed by ribose-phosphate pyrophosphokinase: prsA (VC0395_A1760).
- Crotonoyl-CoA => Butanoyl-CoA. Butanoyl-CoA + NAD+ <=> Crotonoyl-CoA + NADH + H+ (R01171, EC 1.3.1.44). Catalysed by enoyl-[acyl-carrier protein] reductase / trans-2-enoyl-CoA reductase (NAD+): VC0395_0725, VC0395_A1339.
- 2-Oxoglutarate => Succinyl-CoA. 2-Oxoglutarate + CoA + NAD+ <=> Succinyl-CoA + CO2 + NADH + H+ (R08549, EC 1.2.1.105). Catalysed by 2-oxoglutarate dehydrogenase E1 component: sucA; dihydrolipoyl dehydrogenase: lpdA, VC0395_A2215; 2-oxoglutarate dehydrogenase E2 component (dihydrolipoamide succinyltransferase): sucB.
- alpha-D-Glucose 6-phosphate <=> beta-D-Fructose 6-phosphate (R02740, EC 5.3.1.9). Catalysed by glucose-6-phosphate isomerase: pgi.
- L-Serine => Ammonia + Pyruvate. L-Serine <=> Pyruvate + Ammonia (R00220, EC 4.3.1.17, 4.3.1.19). Catalysed by L-serine dehydratase: sdaA-2 (VC0395_0608), sdaA-1 (VC0395_A0918); threonine dehydratase: ilvA (VC0395_A2492).
- Formate => CO2. Formate + NAD+ <=> H+ + CO2 + NADH (R00519, EC 1.17.1.9). Catalysed by formate dehydrogenase major subunit: VC0395_A1120; formate dehydrogenase iron-sulfur subunit: fdhB (VC0395_A1119); formate dehydrogenase subunit gamma: fdnI (VC0395_A1118).
- D-Gluconic acid => 6-Phospho-D-gluconate. ATP + D-Gluconic acid <=> ADP + 6-Phospho-D-gluconate (R01737, EC 2.7.1.12). Catalysed by gluconokinase: gntV (VC0395_A2665).

## Modules complete in this genome
- Serine biosynthesis, glycerate-3P => serine (M00020)
- Cysteine biosynthesis, serine => cysteine (M00021)
- Citrate cycle, first carbon oxidation, oxaloacetate => 2-oxoglutarate (M00010)
- Citrate cycle, second carbon oxidation, 2-oxoglutarate => oxaloacetate (M00011)
- Glyoxylate cycle (M00012)
- Glycolysis, core module involving three-carbon compounds (M00002)
- Pentose phosphate pathway (Pentose phosphate cycle) (M00004)
- PRPP biosynthesis, ribose-5P => PRPP (M00005)
- Pentose phosphate pathway, oxidative phase, glucose-6P => ribulose-5P (M00006)
- Pentose phosphate pathway, non-oxidative phase, fructose-6P => ribose-5P (M00007)
- Entner-Doudoroff pathway, glucose-6P => glyceraldehyde-3P + pyruvate (M00008)
- Citrate cycle (TCA cycle, Krebs cycle) (M00009)
- Glycine cleavage system (M00621)
- Phosphate acetyltransferase-acetate kinase pathway, acetyl-CoA => acetate (M00579)
- CAM (Crassulacean acid metabolism), dark (M00168)
- Pyruvate oxidation, pyruvate => acetyl-CoA (M00307)
- Methylcitrate cycle (M00982)
